# Degradation of aromatic compounds - Legionella pneumophila subsp. pneumophila ATCC 43290 (serogroup 12)
KEGG pathway lpe01220
Organism: Legionella pneumophila subsp. pneumophila ATCC 43290 (serogroup 12) (Prokaryotes > Bacteria > other Gammaproteobacteria > Legionella)
Genes are placed on KEGG's reference pathway by orthology. The organism may not use every step.
Class: Pathway map

Reactions:
* 4-Hydroxy-2-oxopentanoate => Pyruvate + Acetaldehyde. Acetaldehyde + Pyruvate <=> 4-Hydroxy-2-oxopentanoate (R00750, EC 4.1.3.39). Catalysed by 4-hydroxy 2-oxovalerate aldolase: lp12_2674.
* Phenol => 4-Hydroxybenzoate. 4-Hydroxybenzoate <=> Phenol + CO2 (R01238, EC 4.1.1.61). Catalysed by flavin prenyltransferase: lp12_2872.
* 1-Hydroxymethylnaphthalene => 1-Naphthaldehyde. 1-Hydroxymethylnaphthalene + NAD+ <=> 1-Naphthaldehyde + NADH + H+ (R06917, EC 1.1.1.1). Catalysed by alcohol dehydrogenase, propanol-preferring: lp12_2484.
* (2-Naphthyl)methanol => 2-Naphthaldehyde. (2-Naphthyl)methanol + NAD+ <=> 2-Naphthaldehyde + NADH + H+ (R06927, EC 1.1.1.1). Catalysed by alcohol dehydrogenase, propanol-preferring: lp12_2484.
